Lactobacillus pentosus KCA1 (Tjmoutinho/Lactobacillus): Purine metabolism
Organism: Lactiplantibacillus pentosus KCA1
48 reactions and 41 genes.
The model file names no subsystems; reactions are grouped by the subsystem or pathway that their identifiers have in BiGG, VMH, KEGG or MetaCyc, so a group may be only a fragment of its pathway.

1. ATP phosphohydrolase (protein-secreting), EC 3.6.1.15, 3.6.1.3, 3.6.1.5
   H2O + ATP => ADP + Phosphate + H+  (cytosol)
   Genes: 1136177_._4_._peg_._2728 or 1136177_._4_._peg_._327

2. Adenosine 3',5'-phosphate 5'-nucleotidohydrolase, EC 3.1.4.17, 3.1.4.53
   H2O + cAMP <=> AMP + H+  (cytosol)
   Genes: 1136177_._4_._peg_._2636

3. ATP:adenylylsulfate 3'-phosphotransferase, EC 2.7.1.25
   ATP + APS <=> ADP + 3-phosphoadenylylsulfate + H+  (cytosol)
   Genes: 1136177_._4_._peg_._786

4. guanosine-3',5'-bis(diphosphate) 3'-diphosphohydrolase, EC 3.1.7.2
   H2O + Guanosine 3',5'-bis(diphosphate) => PPi + GDP  (cytosol)
   Genes: 1136177_._4_._peg_._1322

5. ATP:AMP phosphotransferase, EC 2.7.4.3
   ATP + AMP + H+ <=> 2 ADP  (cytosol)
   Genes: 1136177_._4_._peg_._448

6. 2'-Deoxyguanosine 5'-triphosphate:oxydized-thioredoxin 2'-oxidoreductase, EC 1.17.4.2
   GTP + trdrd => H2O + dGTP + trdox  (cytosol)
   Genes: 1136177_._4_._peg_._2361

7. ATP:dGDP phosphotransferase, EC 2.7.4.6
   ATP + dGDP <=> ADP + dGTP  (cytosol)
   Genes: 1136177_._4_._peg_._1693

8. ATP:deoxyguanosine 5'-phosphotransferase, EC 2.7.1.113
   ATP + Deoxyguanosine <=> ADP + H+ + dGMP  (cytosol)
   Genes: ((1136177_._4_._peg_._414 or 1136177_._4_._peg_._758) and (1136177_._4_._peg_._414 or 1136177_._4_._peg_._758)) or (1136177_._4_._peg_._414 or 1136177_._4_._peg_._758)

9. ATP:(d)GMP phosphotransferase, EC 2.7.4.12, 2.7.4.8
   ATP + H+ + dGMP <=> ADP + dGDP  (cytosol)
   Genes: 1136177_._4_._peg_._992 or 1136177_._4_._peg_._992

10. Adenosine ribohydrolase, EC 3.2.2.1, 3.2.2.7, 3.2.2.8
   H2O + Adenosine <=> D-Ribose + Adenine  (cytosol)
   Genes: 1136177_._4_._peg_._2056

11. Xanthosine ribohydrolase, EC 3.2.2.1, 3.2.2.8
   H2O + Xanthosine <=> D-Ribose + XAN  (cytosol)
   Genes: 1136177_._4_._peg_._2056

12. Inosine ribohydrolase, EC 3.2.2.1, 3.2.2.2, 3.2.2.8
   H2O + Inosine <=> D-Ribose + HYXN  (cytosol)
   Genes: 1136177_._4_._peg_._2056

13. Guanosine ribohydrolase, EC 3.2.2.1, 3.2.2.8
   H2O + Guanosine <=> D-Ribose + Guanine  (cytosol)
   Genes: 1136177_._4_._peg_._2056

14. GMP:diphosphate 5-phospho-alpha-D-ribosyltransferase, EC 2.4.2.22, 2.4.2.7, 2.4.2.8
   PRPP + Guanine => PPi + H+ + GMP  (cytosol)
   Genes: 1136177_._4_._peg_._50

15. inosine-5'-phosphate:NADP+ oxidoreductase (aminating), EC 1.6.6.8, 1.7.1.7
   NADPH + 2 H+ + GMP => NADP + NH3 + IMP  (cytosol)
   Genes: 1136177_._4_._peg_._2649

16. IMP:L-aspartate ligase (GDP-forming), EC 6.3.4.4
   GTP + L-Aspartate + IMP => Phosphate + GDP + 2 H+ + Adenylosuccinate  (cytosol)
   Genes: 1136177_._4_._peg_._2648

17. N6-(1,2-dicarboxyethyl)AMP AMP-lyase (fumarate-forming), EC 4.3.2.2
   Adenylosuccinate <=> AMP + Fumarate  (cytosol)
   Genes: 1136177_._4_._peg_._2647 or 1136177_._4_._peg_._2647

18. 1-(5'-Phosphoribosyl)-5-amino-4-(N-succinocarboxamide)-imidazole AMP-lyase, EC 4.3.2.2
   SAICAR <=> H+ + Fumarate + AICAR  (cytosol)
   Genes: 1136177_._4_._peg_._2647 or 1136177_._4_._peg_._2647

19. 10-Formyltetrahydrofolate:5'-phosphoribosyl-5-amino-4-imidazolecarboxamide formyltransferase, EC 2.1.2.3
   10-Formyltetrahydrofolate + AICAR <=> Tetrahydrofolate + FAICAR  (cytosol)
   Genes: 1136177_._4_._peg_._2158 and 1136177_._4_._peg_._2158

20. 10-Formyltetrahydrofolate:5'-phosphoribosylglycinamide formyltransferase, EC 2.1.2.2
   10-Formyltetrahydrofolate + GAR <=> H+ + Tetrahydrofolate + N-Formyl-GAR  (cytosol)
   Genes: 1136177_._4_._peg_._2159 or 1136177_._4_._peg_._2159

21. 5'-Phosphoribosylformylglycinamide:L-glutamine amido-ligase (ADP-forming), EC 6.3.5.3
   H2O + ATP + L-Glutamine + N-Formyl-GAR => ADP + Phosphate + L-Glutamate + H+ + 5'-Phosphoribosylformylglycinamidine  (cytosol)
   Genes: 1136177_._4_._peg_._2162 and 1136177_._4_._peg_._2163 and 1136177_._4_._peg_._2164

22. 2-(Formamido)-N1-(5-phosphoribosyl)acetamidine cyclo-ligase (ADP-forming), EC 6.3.3.1
   ATP + 5'-Phosphoribosylformylglycinamidine <=> ADP + Phosphate + H+ + AIR  (cytosol)
   Genes: 1136177_._4_._peg_._2160 or 1136177_._4_._peg_._2160

23. IMP 1,2-hydrolase (decyclizing), EC 2.1.2.3, 3.5.4.10
   H2O + IMP <=> FAICAR  (cytosol)
   Genes: 1136177_._4_._peg_._2158 and 1136177_._4_._peg_._2158

24. IMP:NAD+ oxidoreductase, EC 1.1.1.205
   H2O + NAD + IMP <=> NADH + H+ + XMP  (cytosol)
   Genes: 1136177_._4_._peg_._2587

25. Guanosine 3',5'-cyclic phosphate 5'-nucleotidohydrolase, EC 3.1.4.17, 3.1.4.35
   H2O + cGMP <=> H+ + GMP  (cytosol)
   Genes: 1136177_._4_._peg_._2636

26. ATP:GMP phosphotransferase, EC 2.7.4.8
   ATP + H+ + GMP <=> ADP + GDP  (cytosol)
   Genes: 1136177_._4_._peg_._992 or 1136177_._4_._peg_._992

27. IMP:diphosphate phospho-D-ribosyltransferase, EC 2.4.2.8
   PRPP + HYXN => PPi + H+ + IMP  (cytosol)
   Genes: 1136177_._4_._peg_._50

28. XMP:pyrophosphate phosphoribosyltransferase, EC 2.4.2.22, 2.4.2.8
   PRPP + XAN => PPi + H+ + XMP  (cytosol)
   Genes: 1136177_._4_._peg_._50 or 1136177_._4_._peg_._516

29. Adenine aminohydrolase, EC 3.5.4.2
   H2O + H+ + Adenine => NH3 + HYXN  (cytosol)
   Genes: 1136177_._4_._peg_._2781

30. AMP:diphosphate phospho-D-ribosyltransferase, EC 2.4.2.7, 2.4.2.8
   PRPP + Adenine => PPi + AMP + H+  (cytosol)
   Genes: 1136177_._4_._peg_._1388 or 1136177_._4_._peg_._716

31. 5-phosphoribosylamine:diphosphate phospho-alpha-D-ribosyltransferase (glutamate-amidating), EC 2.4.2.14
   H2O + L-Glutamine + PRPP => PPi + L-Glutamate + H+ + 5-Phosphoribosylamine  (cytosol)
   Genes: 1136177_._4_._peg_._2161 or 1136177_._4_._peg_._1025

32. 5-Phospho-D-ribosylamine:glycine ligase (ADP-forming), EC 6.3.4.13
   ATP + Glycine + 5-Phosphoribosylamine => ADP + Phosphate + H+ + GAR  (cytosol)
   Genes: 1136177_._4_._peg_._2157

33. ATP:GDP phosphotransferase, EC 2.7.4.6
   ATP + GDP <=> ADP + GTP  (cytosol)
   Genes: 1136177_._4_._peg_._1693

34. 1-(5-Phosphoribosyl)-5-amino-4-carboxyimidazole:L-aspartate ligase (ADP-forming), EC 6.3.2.6
   ATP + L-Aspartate + 5'-Phosphoribosyl-4-carboxy-5-aminoimidazole => ADP + Phosphate + H+ + SAICAR  (cytosol)
   Genes: 1136177_._4_._peg_._2165 or 1136177_._4_._peg_._2160

35. ATP:IDP phosphotransferase, EC 2.7.4.6
   ATP + IDP <=> ADP + ITP  (cytosol)
   Genes: 1136177_._4_._peg_._1693

36. ADPribose ribophosphohydrolase, EC 3.6.1.-, 3.6.1.13, 3.6.1.21
   H2O + ADPribose => AMP + 2 H+ + ribose-5-phosphate  (cytosol)
   Genes: 1136177_._4_._peg_._1470 or 1136177_._4_._peg_._2199

37. ATP:deoxyadenosine 5'-phosphotransferase, EC 2.7.1.76
   ATP + Deoxyadenosine <=> ADP + H+ + dAMP  (cytosol)
   Genes: (1136177_._4_._peg_._414 or 1136177_._4_._peg_._758) and (1136177_._4_._peg_._414 or 1136177_._4_._peg_._758)

38. ATP:dAMP phosphotransferase, EC 2.7.4.11, 2.7.4.3
   ATP + H+ + dAMP <=> ADP + dADP  (cytosol)
   Genes: 1136177_._4_._peg_._448

39. ATP:dADP phosphotransferase, EC 2.7.4.6
   ATP + dADP <=> ADP + dATP  (cytosol)
   Genes: 1136177_._4_._peg_._1693

40. 2'-Deoxyadenosine 5'-diphosphate:oxidized-thioredoxin 2'-oxidoreductase, EC 1.17.4.1
   ADP + trdrd => H2O + dADP + trdox  (cytosol)
   Genes: 1136177_._4_._peg_._123 and 1136177_._4_._peg_._124 and 1136177_._4_._peg_._2126

41. ATP:GTP 3'-diphosphotransferase, EC 2.7.6.5
   ATP + GTP <=> AMP + 2 H+ + Guanosine 5'-triphosphate,3'-diphosphate  (cytosol)
   Genes: 1136177_._4_._peg_._1322 or (1136177_._4_._peg_._1742 or 1136177_._4_._peg_._1935)

42. 2',3'-Cyclic AMP 3'-nucleotidohydrolase, EC 3.1.4.16
   H2O + 2',3'-Cyclic AMP => H+ + 3'-AMP  (cytosol)
   Genes: 1136177_._4_._peg_._2822

43. 2',3'-Cyclic GMP 3'-nucleotidohydrolase, EC 3.1.4.16
   H2O + 2',3'-Cyclic GMP => H+ + Gp  (cytosol)
   Genes: 1136177_._4_._peg_._2822

44. ATP:adenosine 5'-phosphotransferase, EC 2.7.1.20, 2.7.1.74
   ATP + Adenosine <=> ADP + AMP + H+  (cytosol)
   Genes: 1136177_._4_._peg_._896

45. 2'-Deoxyguanosine 5'-diphosphate:oxidized-thioredoxin 2'-oxidoreductase, EC 1.17.4.1
   GDP + trdrd => H2O + dGDP + trdox  (cytosol)
   Genes: 1136177_._4_._peg_._123 and 1136177_._4_._peg_._124 and 1136177_._4_._peg_._2126

46. 5-Hydroxyisourate amidohydrolase, EC 3.5.2.17
   H2O + 5-Hydroxyisourate => H+ + 5-Hydroxy-2-oxo-4-ureido-2,5-dihydro-1H-imidazole-5-carboxylate  (cytosol)
   Genes: 1136177_._4_._peg_._2149

47. rxn04457
   5-Hydroxy-2-oxo-4-ureido-2,5-dihydro-1H-imidazole-5-carboxylate => CO2 + (R)-Allantoin  (cytosol)

48. 2'-Deoxyadenosine 5'-triphosphate:oxydized-thioredoxin 2'-oxidoreductase, EC 1.17.4.2
   ATP + trdrd => H2O + dATP + trdox  (cytosol)
   Genes: 1136177_._4_._peg_._2361

Genes: 1136177_._4_._peg_._50, 1136177_._4_._peg_._2728, 1136177_._4_._peg_._327, 1136177_._4_._peg_._2647, 1136177_._4_._peg_._2636, 1136177_._4_._peg_._786, 1136177_._4_._peg_._1322, 1136177_._4_._peg_._2649, 1136177_._4_._peg_._448, 1136177_._4_._peg_._2781, 1136177_._4_._peg_._2361, 1136177_._4_._peg_._414, 1136177_._4_._peg_._758, 1136177_._4_._peg_._2056, 1136177_._4_._peg_._1388, 1136177_._4_._peg_._716, 1136177_._4_._peg_._2161, 1136177_._4_._peg_._1025, 1136177_._4_._peg_._1693, 1136177_._4_._peg_._2648, 1136177_._4_._peg_._992, 1136177_._4_._peg_._2165, 1136177_._4_._peg_._2160, 1136177_._4_._peg_._516, 1136177_._4_._peg_._2158, 1136177_._4_._peg_._1470, 1136177_._4_._peg_._2199, 1136177_._4_._peg_._2157, 1136177_._4_._peg_._123, 1136177_._4_._peg_._124, 1136177_._4_._peg_._2126, 1136177_._4_._peg_._1742, 1136177_._4_._peg_._1935, 1136177_._4_._peg_._2822, 1136177_._4_._peg_._2587, 1136177_._4_._peg_._2162, 1136177_._4_._peg_._2163, 1136177_._4_._peg_._2164, 1136177_._4_._peg_._896, 1136177_._4_._peg_._2149, 1136177_._4_._peg_._2159